Nitrogen metabolism - Streptococcus pyogenes MGAS1882 (serotype M59)
KEGG pathway stx00910
Organism: Streptococcus pyogenes MGAS1882 (serotype M59) (Prokaryotes > Bacteria > Bacilli > Streptococcus)
The steps and any description are KEGG's general ones. This genome's genes are matched to them by orthology.
Only part of this genome's gene assignments is listed here.
Class: Metabolism > Energy metabolism

[Reactions]
* Carbamoyl phosphate => Carbamate. ATP + Carbamate <=> ADP + Carbamoyl phosphate (R01395, EC 2.7.2.2). Catalysed by carbamate kinase: arcC (MGAS1882_1213).
* Ammonia => L-Glutamine. ATP + L-Glutamate + Ammonia <=> ADP + Orthophosphate + L-Glutamine (R00253, EC 6.3.1.2). Catalysed by glutamine synthetase: glnA (MGAS1882_1503).
